AGORA2 Bifidobacterium breve JCM 7019: Beta-alanine metabolism
Organism: Bifidobacterium breve JCM 7019
3 reactions and 1 gene.

1. Aminobutyraldehyde Dehydrogenase, EC 1.2.1.-, 1.2.1.19, 1.2.1.3
   4-Aminobutanal + Water + Nicotinamide adenine dinucleotide -> 4-Aminobutanoate + 2 proton + Nicotinamide adenine dinucleotide - reduced  (cytosol)
   Genes: B7019_RS02685
   Rhea 19108; KEGG R02549; MetaNetX MNXR95191

2. 4-Aminobutyraldehyde:nad[c]+ oxidoreductase, EC 1.2.1.3
   4-Aminobutanal + Water + Nicotinamide adenine dinucleotide phosphate <-> 4-Aminobutanoate + 2 proton + Nicotinamide adenine dinucleotide phosphate - reduced  (cytosol)
   Genes: B7019_RS02685
   MetaNetX MNXR14923

3. Beta-Aminopropion Aldehyde:NAD+ Oxidoreductase
   beta-Aminopropion aldehyde + Water + Nicotinamide adenine dinucleotide -> beta-alanine + 2 proton + Nicotinamide adenine dinucleotide - reduced  (cytosol)
   Genes: B7019_RS02685
   MetaNetX MNXR95891